Pentose and glucuronate interconversions in Streptococcus mitis (strain B6)
Subsystem of Path2Models BMID000000141410, a genome-scale metabolic model of Streptococcus mitis (strain B6). It holds 7 reactions and 10 genes.
The model assigns no subsystems; reactions are grouped by the KEGG pathway of their KEGG reaction, so a group may be only a fragment of its pathway. Arrows are two-way because the pipeline did not curate directions.

- D-xylulose 5-phosphate(2-) ⇌ D-ribulose 5-phosphate(2-) in the intracellular. D-Ribulose-5-phosphate 3-epimerase (EC 5.1.3.1), encoded by smi_0297 or MetaCyc_GC91_2075_MONOMER.
- H(+) + NADH(2-) + D-ribulose 5-phosphate(2-) ⇌ D-ribitol 5-phosphate(2-) + NAD(+) in the intracellular. D-Ribitol-5-phosphate:NAD+ 2-oxidoreductase (EC 1.1.1.137), encoded by smi_1227.
- H(+) + D-ribulose 5-phosphate(2-) + NADPH ⇌ D-ribitol 5-phosphate(2-) + NADP(+) in the intracellular. D-Ribitol-5-phosphate:NADP+ 2-oxidoreductase (EC 1.1.1.137), encoded by smi_1227.
- H(+) + 3-dehydro-L-gulonate 6-phosphate ⇌ L-xylulose 5-phosphate(2-) + CO(2) in the intracellular. 3-dehydro-L-gulonate-6-phosphate carboxy-lyase (EC 4.1.1.85), encoded by smi_0222.
- L-xylulose 5-phosphate(2-) ⇌ L-ribulose 5-phosphate(2-) in the intracellular. L-ribulose-5-phosphate 3-epimerase (EC 5.-.-.-, 5.1.3.1, 5.1.3.22), encoded by smi_0223 or MetaCyc_GC91_2156_MONOMER.
- D-xylulose 5-phosphate(2-) ⇌ L-ribulose 5-phosphate(2-) in the intracellular. L-ribulose-5-phosphate 4-epimerase (EC 5.1.3.4), encoded by smi_0224 or MetaCyc_GC91_1583_MONOMER.
- H(+) + diphosphate(3-) + UDP-D-glucose(2-) ⇌ H(+) + UTP (3-) + alpha-D-glucose 1-phosphate(2-) in the intracellular. UTP:alpha-D-glucose-1-phosphate uridylyltransferase (EC 2.7.7.9), encoded by smi_0147 or MetaCyc_GC91_1768_MONOMER.